One subsystem of bh_ungapfilled_model (hariszaf/metabolic_toy_model), a genome-scale metabolic model of an organism or community that the file does not name: 11 reactions and 9 genes.
The model file names no subsystems; reactions are grouped by the subsystem or pathway that their identifiers have in BiGG, VMH, KEGG or MetaCyc, so a group may be only a fragment of its pathway.

1. ATP:alpha-D-glucose-1-phosphate adenylyltransferase, EC 2.7.7.27
   ATP + Glucose-1-phosphate → PPi + ADPglucose  (cytosol)
   Genes: fig.6666666.990220.peg.988

2. Trehalose-6-phosphate phosphohydrolase, EC 3.1.3.12
   H2O + Trehalose 6-phosphate → Phosphate + TRHL  (cytosol)
   Genes: fig.6666666.990220.peg.1473

3. alpha,alpha-Trehalose glucohydrolase, EC 3.2.1.28
   H2O + TRHL ⇌ 2 D-Glucose  (cytosol)
   Genes: fig.6666666.990220.peg.4413 or fig.6666666.990220.peg.1539 or fig.6666666.990220.peg.1539

4. Amylomaltase (maltotetraose), EC 2.4.1.25, 2.4.1.8, 3.2.1.20
   Maltose + Maltotetraose ⇌ D-Glucose + Maltopentaose  (cytosol)
   Genes: fig.6666666.990220.peg.972

5. Maltose:phosphate 1-beta-D-glucosyltransferase, EC 2.4.1.8
   Phosphate + Maltose ⇌ D-Glucose + beta-D-Glucose 1-phosphate  (cytosol)
   Genes: fig.6666666.990220.peg.986

6. Amylomaltase (maltopentaose), EC 2.4.1.25, 2.4.1.8, 3.2.1.20
   Maltose + Maltopentaose ⇌ D-Glucose + Maltohexaose  (cytosol)
   Genes: fig.6666666.990220.peg.972

7. alpha,alpha-Trehalose-6-phosphate phosphoglucohydrolase, EC 3.2.1.122, 3.2.1.93
   H2O + Trehalose 6-phosphate ⇌ D-Glucose + D-glucose-6-phosphate  (cytosol)
   Genes: fig.6666666.990220.peg.4173

8. Amylomaltase (maltotriose), EC 2.4.1.25, 2.4.1.8, 3.2.1.20
   Maltose + Amylotriose ⇌ D-Glucose + Maltotetraose  (cytosol)
   Genes: fig.6666666.990220.peg.972

9. Maltodextrin glucosidase (maltotriose), EC 2.4.1.8, 3.2.1.20
   H2O + Amylotriose ⇌ D-Glucose + Maltose  (cytosol)
   Genes: fig.6666666.990220.peg.202

10. maltose glucohydrolase, EC 3.2.1.20
   H2O + Maltose → 2 D-Glucose  (cytosol)
   Genes: fig.6666666.990220.peg.202

11. cellobiose glucohydrolase, EC 3.2.1.21, 3.2.1.74
   H2O + CELB → 2 D-Glucose  (cytosol)
   Genes: fig.6666666.990220.peg.2179

Genes: fig.6666666.990220.peg.202, fig.6666666.990220.peg.972, fig.6666666.990220.peg.988, fig.6666666.990220.peg.986, fig.6666666.990220.peg.1473, fig.6666666.990220.peg.4173, fig.6666666.990220.peg.2179, fig.6666666.990220.peg.4413, fig.6666666.990220.peg.1539

Subsystem: Starch and sucrose metabolism